One subsystem of AGORA2 Streptococcus mutans NLML8, a genome-scale metabolic model of Streptococcus mutans NLML8, version 2.01: 7 reactions and 15 genes.

1. (2E,6E)-farnesyl-diphosphate diphosphate-lyase(alpha-farnesene-forming)
   Farnesyl diphosphate ⇌ alpha-Farnesene + Diphosphate  (cytosol)
   Genes: SMU88_RS07715 or WP_002300303.1

2. Hydroxymethylglutaryl CoA reductase (ir), EC 1.1.1.88
   2 H+ + Hydroxymethylglutaryl-CoA + 2 NADH → CoA + (R)-mevalonate + 2 NAD+  (cytosol)
   Genes: SMU88_RS03530

3. Mevalonate Kinase (ATP) Cytosol
   ATP + (R)-mevalonate → (R)-5-phosphonatomevalonate(3-) + ADP + H+  (cytosol)
   Genes: (WP_002300955.1 or SMU88_RS02595) or (SMU88_RS09030 or WP_002268412.1)

4. Phosphomevalonate Kinase, Cytosol
   (R)-5-phosphonatomevalonate(3-) + ATP → (R)-5-Diphosphomevalonate + ADP  (cytosol)
   Genes: SMU88_RS03550 or WP_002300806.1

5. Diphosphomevalonate Decarboxylase, Cytosol
   (R)-5-Diphosphomevalonate + ATP → ADP + CO2 + Isopentenyl diphosphate + phosphate  (cytosol)
   Genes: (SMU88_RS03555 or WP_002267991.1) or WP_002273174.1

6. Isopentenyl-Diphosphate D-Isomerase, EC 5.3.3.2
   Isopentenyl diphosphate ⇌ Dimethylallyl diphosphate  (cytosol)
   Genes: SMU88_RS03545

7. Hydroxymethylglutaryl CoA synthase, EC 2.3.3.10
   CoA + H+ + Hydroxymethylglutaryl-CoA ⇌ Acetoacetyl-CoA + Acetyl-CoA + H2O  (cytosol)
   Genes: SMU88_RS03525 or WP_002300809.1

Genes: SMU88_RS03555, WP_002267991.1, WP_002273174.1, SMU88_RS07715, WP_002300303.1, SMU88_RS03530, SMU88_RS03525, WP_002300809.1, SMU88_RS03545, WP_002300955.1, SMU88_RS02595, SMU88_RS09030, WP_002268412.1, SMU88_RS03550, WP_002300806.1

Subsystem: Squalene and cholesterol synthesis